One subsystem of AGORA2 Escherichia coli KTE199, a genome-scale metabolic model of Escherichia coli KTE199, version 2.01: 15 reactions and 24 genes.

reaction | equation | compartment | EC | gene rule | PMID
galactose-6-phosphate isomerase | 6-Phospho-D-galactose ⇌ D-Tagatose 6-phosphate | cytosol | 5.3.1.26 | A159_RS03380 or WP_000151750.1 | -
Galactitol-1-phosphate dehydrogenase | Galactitol 1-phosphate + NAD+ ⇌ H+ + NADH + D-Tagatose 6-phosphate | cytosol | 1.1.1.251 | (A159_RS16435 or WP_001551330.1) or (A159_RS16435 or WP_001551330.1) | -
galactonate dehydratase | D-Galactonate → 2-Dehydro-3-deoxy-D-galactonate + H2O | cytosol | 4.2.1.6 | A159_RS07470 or A159_RS07470 | -
2-dehydro-3-deoxygalactonokinase | 2-Dehydro-3-deoxy-D-galactonate + ATP → 2-Dehydro-3-deoxy-D-galactonate 6-phosphate + ADP + H+ | cytosol | 2.7.1.58 | A159_RS07460 | -
2-dehydro-3-deoxy-6-phosphogalactonate aldolase | 2-Dehydro-3-deoxy-D-galactonate 6-phosphate ⇌ Glyceraldehyde 3-phosphate + Pyruvate | cytosol | 4.1.2.21 | A159_RS07465 or A159_RS10990 | -
Tagatose-bisphosphate aldolase | D-Tagatose 1,6-biphosphate ⇌ Dihydroxyacetone phosphate + Glyceraldehyde 3-phosphate | cytosol | 4.1.2.40 | A159_RS10615 | -
galactitol-1-phosphate:NAD+ oxidoreductase | Galactitol 1-phosphate + NAD+ ⇌ L-Tagatose 6-phosphate + NADH | cytosol | - | A159_RS16435 or WP_001551330.1 | -
3-Ketolactose galactohydrolase | 3-Ketolactose + H2O ⇌ 3-Keto-beta-D-galactose + beta D-glucose | cytosol | - | A159_RS02020 or WP_001550695.1 | -
b-galactosidase | H2O + Lactose → D-Galactose + D-glucose | cytosol | 3.2.1.23 | (A159_RS02020 or WP_001550695.1) or (WP_001550695.1 or A159_RS02020) | -
Galactokinase | ATP + D-Galactose → ADP + D-galactopyranose 1-phosphate + H+ | cytosol | 2.7.1.6 | WP_000053415.1 or A159_RS00170 | -
Galactose-1-Phosphate Uridylyltransferase | D-galactopyranose 1-phosphate + H+ + UTP ⇌ Diphosphate + UDP-D-galactose(2-) | cytosol | 2.7.7.10, 2.7.7.64 | WP_001522630.1 or A159_RS00165 | -
UDPglucose 4-Epimerase | UDPglucose ⇌ UDP-D-galactose(2-) | cytosol | 5.1.3.2 | A159_RS00160 or A159_RS16635 or WP_001265443.1 or A159_RS16645 | -
UDPglucose-Hexose-1-Phosphate Uridylyltransferase | D-galactopyranose 1-phosphate + UDPglucose ⇌ D-Glucose 1-phosphate + UDP-D-galactose(2-) | cytosol | 2.7.7.12 | - | -
UTP-Glucose-1-Phosphate Uridylyltransferase | D-Glucose 1-phosphate + H+ + UTP ⇌ Diphosphate + UDPglucose | cytosol | 2.7.7.9 | WP_000183077.1 or A159_RS16640 or WP_000718995.1 or A159_RS18480 | -
1,4-Lactone hydroxyacylhydrolase | 1,4-Lactone + H2O ⇌ 4-Hydroxyacid + H+ | cytosol | - | WP_000635534.1 | -

Subsystem: Galactose metabolism